One subsystem of Lactobacillus paracollinoides DSM 15502 = JCM 11969 (Tjmoutinho/Lactobacillus), a genome-scale metabolic model of Secundilactobacillus paracollinoides DSM 15502 = JCM 11969: 4 reactions and 5 genes.
The model file names no subsystems; reactions are grouped by the subsystem or pathway that their identifiers have in BiGG, VMH, KEGG or MetaCyc, so a group may be only a fragment of its pathway.

reaction | equation | compartment | EC | gene rule | PMID
(2R)-O-phospho-3-sulfolactate sulfo-lyase | Phosphoenolpyruvate + Sulfite -> (2R)-Phosphosulfolactate | cytosol | 4.4.1.19 | 1423785_._3_._peg_._1444 | -
D-arabino-hex-3-ulose-6-phosphate isomerase | D-arabino-6-Phospho-hex-3-ulose <-> D-fructose-6-phosphate | cytosol | 5.3.1.27 | 1423785_._3_._peg_._1694 | -
ATP:D-fructose-6-phosphate 1-phosphotransferase | ATP + D-fructose-6-phosphate <-> ADP + H+ + D-fructose-1,6-bisphosphate | cytosol | 2.7.1.11 | 1423785_._3_._peg_._1425 or 1423785_._3_._peg_._34 | -
D-Fructose-1,6-bisphosphate 1-phosphohydrolase | H2O + D-fructose-1,6-bisphosphate -> Phosphate + D-fructose-6-phosphate | cytosol | 3.1.3.11 | 1423785_._3_._peg_._3734 | -

Subsystem: Methane metabolism